output_orthofinder_from_ec042 (PaulineGHG/aucomana): D-galactarate degradation I
Organism: an organism or community that the file does not name
3 reactions and 5 genes.

reaction | equation | compartment | EC | gene rule | PMID
2-dehydro-3-deoxyglucarate aldolase | 5-dehydro-4-deoxy-D-glucarate <=> pyruvate + tartronate semialdehyde | cytosol | - | EcHS_A3315 | -
2-hydroxy-3-oxopropionate reductase | tartronate semialdehyde + NAD(P)H + H+ => D-glycerate + NAD(P)+ | cytosol | - | (EcHS_A0583) or (EcHS_A3314) | -
glycerate kinase 1 | D-glycerate + ATP => H+ + 2-phospho-D-glycerate + ADP | cytosol | - | (EcHS_A0587) or (EcHS_A3313) | -